Heme synthesis in Salmonella enterica subsp enterica serovar Enteritidis str CDC 2010K 1882
Subsystem of AGORA2 Salmonella enterica subsp enterica serovar Enteritidis str CDC 2010K 1882, a genome-scale metabolic model of Salmonella enterica subsp enterica serovar Enteritidis str CDC 2010K 1882, version 2.01. It holds 9 reactions and 8 genes.

- Fe2+ + Protoporphyrin => 2 H+ + Protoheme in the cytosol. Ferrochelatase, Cytosol, encoded by SEEE1882_RS41395.
- Farnesyl diphosphate + H2O + Protoheme => Heme O + Diphosphate in the cytosol. Heme O synthase (EC 2.5.1.-), encoded by SEEE1882_RS41155.
- L-Glutamate 1-semialdehyde <=> 5-Amino-4-oxopentanoate in the cytosol. glutamate-1-semialdehyde aminotransferase (EC 5.4.3.8), encoded by SEEE1882_RS27480.
- 2 5-Amino-4-oxopentanoate => 2 H2O + H+ + Porphobilinogen in the cytosol. Porphobilinogen Synthase (EC 4.2.1.24), encoded by SEEE1882_RS40820.
- H2O + 4 Porphobilinogen => Hydroxymethylbilane + 4 Ammonium in the cytosol. Hydroxymethylbilane Synthase (EC 2.5.1.61, 4.3.1.8), encoded by SEEE1882_RS26530.
- Hydroxymethylbilane => H2O + Uroporphyrinogen III in the cytosol. Uroporphyrinogen-Iii Synthase (EC 4.2.1.75), encoded by SEEE1882_RS26535.
- 4 H+ + Uroporphyrinogen III => 4 CO2 + Coproporphyrinogen III in the cytosol. Uroporphyrinogen Decarboxylase (Uroporphyrinogen Iii) (EC 4.1.1.37), encoded by SEEE1882_RS24250.
- Coproporphyrinogen III + 2 H+ + O2 => 2 CO2 + 2 H2O + Protoporphyrinogen IX in the cytosol. Coproporphyrinogen Oxidase (O2 Required) (EC 1.3.3.3), encoded by SEEE1882_RS42770.
- UroporphyrinogenI + 4 H+ => 4 CO2 + Coproporphyrinogen I in the cytosol. uroporphyrinogen decarboxylase (uroporphyrinogen I) (EC 4.1.1.37), encoded by SEEE1882_RS24250.

Genes: SEEE1882_RS42770, SEEE1882_RS41395, SEEE1882_RS27480, SEEE1882_RS41155, SEEE1882_RS26530, SEEE1882_RS40820, SEEE1882_RS26535, SEEE1882_RS24250